One subsystem of Path2Models BMID000000142472, a genome-scale metabolic model of Chlamydia trachomatis E/SotonE8: 1 reaction and 1 gene.
The model assigns no subsystems; reactions are grouped by the KEGG pathway of their KEGG reaction, so a group may be only a fragment of its pathway. Arrows are two-way because the pipeline did not curate directions.

reaction | equation | compartment | EC | gene rule | PMID
sedoheptulose-7-phosphate:D-glyceraldehyde-3-phosphate glycolaldehydetransferase | sedoheptulose 7-phosphate(2-) + 1-deoxy-1-imino-D-erythrose 4-phosphate ⇌ 3-amino-3-deoxy-D-fructose 6-phosphate + D-ribose 5-phosphate | intracellular | 2.2.1.-, 2.2.1.1 | SOTONE8_00808 | -

Subsystem: Biosynthesis of ansamycins